Pentose and glucuronate interconversions - Amycolatopsis sp. CA-230715
KEGG pathway amyz00040
Organism: Amycolatopsis sp. CA-230715 (Prokaryotes > Bacteria > Actinomycetota > Amycolatopsis)
Projected from a reference pathway through KEGG orthologs, so not all of it need apply to this organism.
Only part of this genome's gene assignments is listed here.
Class: Metabolism > Carbohydrate metabolism

[Reactions]
- UDP-glucose <=> UDP-glucuronate. UDP-glucose + H2O + 2 NAD+ <=> UDP-glucuronate + 2 NADH + 2 H+ (R00286, EC 1.1.1.22). Catalysed by UDPglucose 6-dehydrogenase: tuaD (HUW46_03751).
- Xylitol <=> D-Xylulose. Xylitol + NAD+ <=> D-Xylulose + NADH + H+ (R01896, EC 1.1.1.14). Catalysed by L-iditol 2-dehydrogenase: gutB (HUW46_03020).
- D-Xylulose <=> D-Xylulose 5-phosphate. ATP + D-Xylulose <=> ADP + D-Xylulose 5-phosphate (R01639, EC 2.7.1.17). Catalysed by xylulokinase: xylB_1 (HUW46_00611), xylB_2 (HUW46_03018).
- D-Glucose 1-phosphate => UDP-glucose. UTP + D-Glucose 1-phosphate <=> Diphosphate + UDP-glucose (R00289, EC 2.7.7.9). Catalysed by UTP--glucose-1-phosphate uridylyltransferase: gtaB (HUW46_05336).
- L-Xylulose <=> L-Xylulose 1-phosphate. ATP + L-Xylulose <=> ADP + L-Xylulose 1-phosphate (R01902, EC 2.7.1.5). Catalysed by rhamnulokinase: rhaB (HUW46_07071).
- L-Xylulose <=> L-Lyxose (R01906, EC 5.3.1.-). Catalysed by L-rhamnose isomerase / sugar isomerase: xylA (HUW46_08200).
- 2,5-Dioxopentanoate => 2-Oxoglutarate. 2,5-Dioxopentanoate + NAD+ + H2O <=> 2-Oxoglutarate + NADH + H+ (R11768, EC 1.2.1.-). Catalysed by alpha-ketoglutaric semialdehyde dehydrogenase: aldHT (HUW46_02223).
- D-Ribulose 5-phosphate <=> D-Xylulose 5-phosphate (R01529, EC 5.1.3.1). Catalysed by ribulose-phosphate 3-epimerase: rpe (HUW46_07800).
- D-Arabinose <=> D-Ribulose (R01577, EC 5.3.1.3). Catalysed by L-fucose/D-arabinose isomerase: fucI (HUW46_00612).
- D-Ribulose <=> D-Ribulose 5-phosphate. ATP + D-Ribulose <=> ADP + D-Ribulose 5-phosphate (R01526, EC 2.7.1.47). Catalysed by D-ribulokinase: psk (HUW46_07083).
- D-Ribulose 1-phosphate <=> Glycerone phosphate + Glycolaldehyde (R12696, EC 4.1.2.17). Catalysed by L-fuculose-phosphate aldolase: fucA_1 (HUW46_00175), fucA_2 (HUW46_04920).
